One subsystem of KBase model GCF_000470775.1, a genome-scale metabolic model of Leifsonia xyli subsp. cynodontis DSM 46306: 7 reactions and 4 genes.
The model file names no subsystems; reactions are grouped by the subsystem or pathway that their identifiers have in BiGG, VMH, KEGG or MetaCyc, so a group may be only a fragment of its pathway.

1. 5-methyltetrahydrofolate:NADP+ oxidoreductase, EC 1.5.1.20
   NADP + 5-Methyltetrahydrofolate ⇌ NADPH + H+ + 5-10-Methylenetetrahydrofolate  (cytosol)
   Genes: O159_RS08030

2. 5,10-methylenetetrahydrofolate:NADP+ oxidoreductase, EC 1.5.1.5
   NADP + 5-10-Methylenetetrahydrofolate ⇌ NADPH + 5-10-Methenyltetrahydrofolate  (cytosol)
   Genes: O159_RS02765

3. 5,10-Methenyltetrahydrofolate 5-hydrolase(decyclizing), EC 3.5.4.9
   H2O + 5-10-Methenyltetrahydrofolate ⇌ H+ + 10-Formyltetrahydrofolate  (cytosol)
   Genes: O159_RS02765

4. 5-methyltetrahydrofolate:NAD+ oxidoreductase, EC 1.5.1.20
   NAD + 5-Methyltetrahydrofolate ⇌ NADH + H+ + 5-10-Methylenetetrahydrofolate  (cytosol)
   Genes: O159_RS08030

5. 5-Formyltetrahydrofolate cyclo-ligase (ADP-forming), EC 6.3.3.2
   ATP + 5-Formyltetrahydrofolate → ADP + Phosphate + 5-10-Methenyltetrahydrofolate  (cytosol)
   Genes: O159_RS09465

6. 5,6,7,8-Tetrahydrofolate:NADP+ oxidoreductase, EC 1.5.1.3
   NADP + Tetrahydrofolate ⇌ NADPH + H+ + Dihydrofolate  (cytosol)
   Genes: O159_RS07245

7. Dihydrofolate:NADP+ oxidoreductase, EC 1.5.1.3
   NADP + Dihydrofolate ⇌ NADPH + H+ + Folate  (cytosol)
   Genes: O159_RS07245

Subsystem: One carbon pool by folate